Anaerotruncus_sp__G3(2012)_SEED_model (LuisSoares/MMinte): Pentose and glucuronate interconversions
Organism: Anaerotruncus sp. G3(2012)
16 reactions and 23 genes.
The model file names no subsystems; reactions are grouped by the subsystem or pathway that their identifiers have in BiGG, VMH, KEGG or MetaCyc, so a group may be only a fragment of its pathway.

reaction | equation | compartment | EC | gene rule | PMID
rxn01114_c0: ATP:D-ribulose 5-phosphotransferase | ATP + D-Ribulose <=> ADP + H+ + D-Ribulose5-phosphate | cytosol_0 | 2.7.1.16, 2.7.1.47 | fig|1235835.3.peg.1127 | -
rxn01292_c0: L Arabinose aldose ketose isomerase | L-Arabinose <=> L-Ribulose | cytosol_0 | 5.3.1.4 | fig|1235835.3.peg.924 or fig|1235835.3.peg.684 | -
rxn01763_c0: ATP:L-ribulose 5-phosphotransferase | ATP + L-Ribulose <=> ADP + H+ + L-ribulose-5-phosphate | cytosol_0 | 2.7.1.16 | fig|1235835.3.peg.1127 | -
rxn04082_c0: L-ribulose-5-phosphate 4-epimerase | L-ribulose-5-phosphate <=> D-Xylulose5-phosphate | cytosol_0 | 5.1.3.4 | RefSeq.1235835.3.ASTA01000037.CDS.24424.25644.rev or fig|1235835.3.peg.1834 | -
rxn01199_c0: ATP:D-xylulose 5-phosphotransferase | ATP + D-Lyxulose <=> ADP + H+ + D-Xylulose5-phosphate | cytosol_0 | 2.7.1.17 | fig|1235835.3.peg.1129 or fig|1235835.3.peg.1782 or fig|1235835.3.peg.2936 | -
rxn02321_c0: L-ribulose-5-phosphate 3-epimerase | L-ribulose-5-phosphate <=> L-Xylulose 5-phosphate | cytosol_0 | 5.-.-.-, 5.1.3.1, 5.1.3.22 | fig|1235835.3.peg.1194 | -
rxn01044_c0: D xylose aldose ketose isomerase | Xylose <=> D-Lyxulose | cytosol_0 | 5.3.1.5 | fig|1235835.3.peg.2354 or RefSeq.1235835.3.ASTA01000061.CDS.9254.10591.fwd or fig|1235835.3.peg.309 | -
rxn00213_c0: UTP:alpha-D-glucose-1-phosphate uridylyltransferase | UTP + Glucose-1-phosphate <=> PPi + UDP-glucose | cytosol_0 | 2.7.7.9 | fig|1235835.3.peg.875 | -
rxn00211_c0: UDP glucose NAD 6 oxidoreductase | H2O + 2 NAD + UDP-glucose <=> 2 NADH + 3 H+ + UDPglucuronate | cytosol_0 | 1.1.1.22 | fig|1235835.3.peg.276 | -
rxn01912_c0: 3-Dehydro-L-gulonate:NADP+ 2-oxidoreductase | NADP + 3-Dehydro-L-gulonate <=> NADPH + H+ + 2,3-Dioxo-L-gulonate | cytosol_0 | 1.1.1.130 | fig|1235835.3.peg.250 or fig|1235835.3.peg.250 | -
rxn01911_c0: 3-Dehydro-L-gulonate:NAD+ 2-oxidoreductase | NAD + 3-Dehydro-L-gulonate <=> NADH + H+ + 2,3-Dioxo-L-gulonate | cytosol_0 | 1.1.1.130 | fig|1235835.3.peg.250 or fig|1235835.3.peg.250 | -
rxn01457_c0: D Galacturonate aldose ketose isomerase | D-Galacturonate <=> D-Tagaturonate | cytosol_0 | 5.3.1.12 | (fig|1235835.3.peg.1867 or fig|1235835.3.peg.3067) or RefSeq.1235835.3.ASTA01000004.CDS.76646.77371.fwd | -
rxn01857_c0: D-Altronate:NAD+ 3-oxidoreductase | NAD + D-Altronate <=> NADH + H+ + D-Tagaturonate | cytosol_0 | 1.1.1.58 | fig|1235835.3.peg.3070 | -
rxn01775_c0: D-Mannonate:NAD+ 5-oxidoreductase | NAD + D-Mannonate <=> NADH + H+ + D-Fructuronate | cytosol_0 | 1.1.1.57 | fig|1235835.3.peg.2133 | -
rxn01080_c0: D glucuronate aldose ketose isomerase | Glucuronate <=> D-Fructuronate | cytosol_0 | 5.3.1.12 | (fig|1235835.3.peg.1867 or fig|1235835.3.peg.3067) or RefSeq.1235835.3.ASTA01000004.CDS.76646.77371.fwd | -
rxn03885_c0: D-mannonate hydro-lyase | D-Mannonate => H2O + 2-keto-3-deoxygluconate | cytosol_0 | 4.2.1.8 | RefSeq.1235835.3.ASTA01000050.CDS.12326.13402.rev or fig|1235835.3.peg.1878 or fig|1235835.3.peg.2134 | -

Genes: fig|1235835.3.peg.276, fig|1235835.3.peg.1129, fig|1235835.3.peg.1782, fig|1235835.3.peg.2936, RefSeq.1235835.3.ASTA01000037.CDS.24424.25644.rev, fig|1235835.3.peg.1834, fig|1235835.3.peg.1127, fig|1235835.3.peg.924, fig|1235835.3.peg.684, fig|1235835.3.peg.2354, RefSeq.1235835.3.ASTA01000061.CDS.9254.10591.fwd, fig|1235835.3.peg.309, fig|1235835.3.peg.875, fig|1235835.3.peg.250, fig|1235835.3.peg.1867, fig|1235835.3.peg.3067, RefSeq.1235835.3.ASTA01000004.CDS.76646.77371.fwd, fig|1235835.3.peg.3070, fig|1235835.3.peg.1194, fig|1235835.3.peg.2133, RefSeq.1235835.3.ASTA01000050.CDS.12326.13402.rev, fig|1235835.3.peg.1878, fig|1235835.3.peg.2134